One subsystem of reduced_model_S37 (LewisLabUCSD/iCHO3K), a genome-scale metabolic model of an organism or community that the file does not name: 6 reactions and 97 genes.

- atp c10h12n5o13p3 + h2o → proton + phosphate + adp c10h12n5o10p2 in the cytosol. ATP maintenance (EC 3.6.1.15, 3.6.1.3, 3.6.1.5), encoded by Entpd8 or Entpd1 or Entpd3 or Ntpcr.
- 1.372 atp c10h12n5o13p3 + 0.2935 datp c10h12n5o12p3 + 0.2065 dctp c9h12n3o13p3 + 0.2065 dgtp c10h12n5o13p3 + 0.2935 dttp c10h13n2o14p3 + 1.372 h2o → DNA + 1.372 proton + 1.372 adp c10h12n5o10p2 + 1.372 phosphate + diphosphate in the nucleus. Dna-Directed DNA Polymerase, encoded by Rev3l and Pola2 and Polq and Pold1 and Polb and Pold3 and Pole2 and Poli and Pola1 and Pold2 and Rfc5 and Tent4a and LOC103163165 and Polk and Polm and Poln and Polg and Pole3 and Poll and Polh and Pold4 and Pole and Polg2 and Mybbp1a.
- 29.8303 atp c10h12n5o13p3 [cytosol] + 29.8303 h2o [cytosol] + 0.0954 DNA [nucleus] + 0.025686 glycogen, structure 2 (glycogenin-1,6-{7[1,4-glc], 4[1,4-glc]}) [cytosol] + 4.8676 Biomass Protein [cytosol] + rna (biomass) [cytosol] + 0.195325 Biomass Lipids [cytosol] → 29.8303 proton [cytosol] + 29.8303 phosphate [cytosol] + 29.8303 adp c10h12n5o10p2 [cytosol]. biomass function of CHO non-producing cell line, no gene assigned.
- 0.0146 1-alkyl 2-acylglycerol 3-phosphocholine [cytosol] + 0.167875 chsterol c [cytosol] + 0.010113 cardiolipin [cytosol] + 0.00685 Diacylglycerol [cytosol] + 0.0011 lysophosphatidylethanolamine [cytosol] + 0.0234 phosphatidate(2-) [cytosol] + 0.01535 1-phosphatidyl-1d-myo-inositol(1-) [cytosol] + 0.321388 phosphatidylcholine [cytosol] + 0.151313 phosphatidylethanolamine [cytosol] + 0.0186 phosphatidylglycerol(1-) [extracellular space] + 0.041225 phosphatidylserine [cytosol] + 0.214088 sphingomyelin betaine [cytosol] + 0.0141 triglyceride [cytosol] → Biomass Lipids [cytosol]. Lipid synthesis, no gene assigned.
- 0.0625 l-argininium(1+) + 0.0511 l-aspartate(1-) + 1.306 atp c10h12n5o13p3 + 0.0511 l-asparagine + 2.306 h2o + 0.0645 l-glutamine + 0.0645 l-glutamate(1-) + 0.0771 l-alanine + 0.0543625 l-proline + 0.01845 l-methionine + 0.0182375 l-histidine + 0.0656 l-serine + 0.088025 glycine + 0.050425 l-threonine + 0.0202 l-cysteine + 0.038 l-isoleucine + 0.083 l-leucine + 0.0716 l-lysinium(1+) + 0.0337 l-phenylalanine + 0.0083 l-tryptophan + 0.0275125 l-tyrosine + 0.0518 l-valine + 2 gtp c10h12n5o14p3 → amp c10h12n5o7p + 3.306 proton + diphosphate + 2.306 phosphate + 0.306 adp c10h12n5o10p2 + Biomass Protein + 2 gdp c10h12n5o11p2 in the cytosol. Protein synthesis, encoded by (Eif4g1 or Eif4g2 or Eif4g3) and Eif4e and Eif4ebp1 and Eif4ebp2 and Eif4ebp3 and Eif4e2 and Eif4e3 and Eif4e1b and (Eif4a1 or Eif4a3 or Eif4a2) and Eif3f and Eif4h and Eif4b and Eif3a and Eif3b and Eif3e and Eif3i and Eif3h and Eif3g and Eif3m and Eif3k and Eif3l and (Eef1a1 or Eef1a2) and Eef1b2 and Eef1d and Eef1e1 and Eef1g and Eef2.
- 0.104535 atp c10h12n5o13p3 + 0.102935 gtp c10h12n5o14p3 + 0.097355 ctp c9h12n3o14p3 + 0.085376 Uridine 5'-triphosphate → 0.3902 diphosphate + rna (biomass) in the cytosol. RNA synthesis, encoded by LOC100766101 and Polr3b and Polr2b and Polr3e and Polr1a and Papola and Polr2e and Polrmt and Polr2f and Polr2c and LOC100759832 and Polr3g and Papolg and Polr1b and Polr3gl and Polr3f and Polr1e and Polr2d and Polr2k and Polr3a and Polr2h and Tent2 and Polr2g and Polr3d and Polr1c and Polr2l and Polr3c and Polr1d and Papolb and Ripor1 and Polr1h and Tut7 and Tut4 and Tut1 and Polr2a and Pnpt1 and LOC100759490.

Subsystem: BIOMASS